# beta-Lactam resistance - Streptococcus agalactiae GD201008-001 (serotype Ia)
KEGG pathway sgc01501
Organism: Streptococcus agalactiae GD201008-001 (serotype Ia) (Prokaryotes > Bacteria > Bacilli > Streptococcus)
Derived from the reference map by orthology, which does not show that the pathway is active here.
Class: Human Diseases > Drug resistance: antimicrobial

Interactions and regulation (reference wiring, genes placed by orthology):
* Key: -> activation, -| inhibition, => induced expression, =| repressed expression, --- binding, -+- dissociation, ..> indirect effect, -/- lost interaction, ... state change.
* penP -| beta-Lactam antibiotics
* beta-Lactam antibiotics -| mrcA; pbp; pbp2A; penA; pbp2X
* beta-Lactam antibiotics -> mppA group (mppA, oppB, oppC, oppD, oppF) (indirect effect)
* mppA group -> nagZ (indirect effect)
* A964_0799 [penP] -| beta-Lactam antibiotics

Genes:
* penA (A964_0767): penicillin-binding protein 2B [K00687]
* nagZ (A964_0704): glycosyl hydrolase [K01207; EC 3.2.1.52]
* penP (A964_0012): Beta-lactamase [K01467; EC 3.5.2.6]
* pbp (A964_0173): penicillin-binding protein 1B [K03693]
* mrcA (A964_0306): pencillin-binding protein [K05366; EC 2.4.99.28, 3.4.16.4]
* oppF (A964_0165): oligopeptide ABC transporter ATP-binding protein [K10823]
* pbp2A (A964_1911): penicillin-binding protein 2A [K12555; EC 2.4.99.28, 3.4.16.4]
* pbp2X (A964_0295): penicillin-binding protein 2X [K12556]
* mppA (A964_0161): oligopeptide ABC transporter substrate-binding protein [K15580]
* mppA (A964_0958): ABC transporter substrate-binding protein [K15580]
* oppB (A964_0162): oligopeptide ABC transporter permease [K15581]
* oppC (A964_0163): oligopeptide ABC transporter permease [K15582]
* oppD (A964_0164): oligopeptide ABC transporter ATP-binding protein [K15583]
* A964_0799: hypothetical protein [K17836; EC 3.5.2.6]
